One subsystem of ecModel (Yeast-Species-GEMs, ec_yHMPu5000034710_Kluyveromyces_dobzhanskii_GEM), a genome-scale metabolic model of an organism that the file does not name: 113 reactions and 49 genes.

reaction | equation | compartment | EC | gene rule | PMID
adenosine kinase | adenosine + ATP -> ADP + AMP + H+ | cytoplasm | 2.7.1.20 | A0A0A8L6B6_9SACH | -
adenosine monophosphate deaminase | AMP + H+ + H2O -> ammonium + IMP | cytoplasm | 3.5.4.6 | A0A0A8L3Q3_9SACH | -
inosine monophosphate cyclohydrolase (reversible) | H2O + IMP -> phosphoribosyl-formamido-carboxamide | cytoplasm | 2.1.2.3, 3.5.4.10 | A0A0A8LD31_9SACH | -
inosine monophosphate cyclohydrolase | phosphoribosyl-formamido-carboxamide -> H2O + IMP | cytoplasm | 2.1.2.3, 3.5.4.10 | A0A0A8LD31_9SACH | -
5'-nucleotidase (IMP) (No1) | H2O + IMP + 3.3347e-07 prot_A0A0A8L5Z1 -> inosine + phosphate | cytoplasm | - | A0A0A8L5Z1_9SACH | -
inosine phosphorylase (No1) | inosine + phosphate + 2.3343e-06 prot_A0A0A8L4X7 -> alpha-D-ribose 1-phosphate(2-) + hypoxanthine | cytoplasm | - | A0A0A8L4X7_9SACH | -
phosphopentomutase | alpha-D-ribose 1-phosphate(2-) -> ribose-5-phosphate | cytoplasm | 5.4.2.2, 5.4.2.7 | A0A0A8LCM3_9SACH or A0A0A8L5H9_9SACH | -
phosphoribosylpyrophosphate synthetase | ATP + ribose-5-phosphate -> AMP + H+ + PRPP | cytoplasm | 2.7.6.1 | (A0A0A8KZH3_9SACH and A0A0A8L7X8_9SACH) or (A0A0A8KZH3_9SACH and A0A0A8LC49_9SACH) or (A0A0A8L7X8_9SACH and A0A0A8L3R6_9SACH) | -
adenine phosphoribosyltransferase | adenine + PRPP -> AMP + diphosphate | cytoplasm | 2.4.2.7 | A0A0A8L1J2_9SACH | -
guanine phosphoribosyltransferase | guanine + PRPP -> diphosphate + GMP | cytoplasm | 2.4.2.8 | A0A0A8L1T6_9SACH | -
guanylate kinase | ATP + GMP -> ADP + GDP | cytoplasm | 2.7.4.8 | A0A0A8L1G8_9SACH | -
guanylate kinase (GMP:dATP) | dATP + GMP -> dADP + GDP | cytoplasm | 2.7.4.8 | A0A0A8L1G8_9SACH | -
guanylate kinase (GMP:dATP) (reversible) | dADP + GDP -> dATP + GMP | cytoplasm | 2.7.4.8 | A0A0A8L1G8_9SACH | -
nucleoside diphosphate kinase (No1) | ATP + dADP + 1.3323e-07 prot_A0A0A8L5X7 -> ADP + dATP | cytoplasm | - | A0A0A8L5X7_9SACH | -
hypoxanthine phosphoribosyltransferase (Hypoxanthine) | hypoxanthine + PRPP -> diphosphate + IMP | cytoplasm | 2.4.2.8 | A0A0A8L1T6_9SACH | -
adenylosuccinate synthase (No1) | GTP + IMP + L-aspartate + 5.0505e-05 prot_A0A0A8L772 -> adenylo-succinate + GDP + 2 H+ + phosphate | cytoplasm | - | A0A0A8L772_9SACH | -
adenylosuccinate lyase (No1) | adenylo-succinate + 0.00015964 prot_A0A0A8LCU6 -> AMP + fumarate | cytoplasm | - | A0A0A8LCU6_9SACH | -
adenylosuccinate lyase (reversible) (No1) | AMP + fumarate + 0.00015964 prot_A0A0A8LCU6 -> adenylo-succinate | cytoplasm | - | A0A0A8LCU6_9SACH | -
IMP dehydrogenase (No1) | H2O + IMP + NAD + 0.0092593 prot_A0A0A8L261 -> H+ + NADH + xanthosine-5-phosphate | cytoplasm | - | A0A0A8L261_9SACH | -
GMP synthase | ATP + H2O + L-glutamine + xanthosine-5-phosphate -> AMP + diphosphate + GMP + 2 H+ + L-glutamate | cytoplasm | 6.3.5.2 | A0A0A8L2C1_9SACH | -
phosphoribosylpyrophosphate amidotransferase (No1) | H2O + L-glutamine + PRPP + 0.0023148 prot_A0A0A8L1F3 -> 5-phosphoribosylamine + diphosphate + L-glutamate | cytoplasm | - | A0A0A8L1F3_9SACH | -
phosphoribosylglycinamidine synthetase | 5-phosphoribosylamine + ATP + L-glycine -> 5-phospho-ribosyl-glycineamide + ADP + H+ + phosphate | cytoplasm | 6.3.3.1, 6.3.4.13 | A0A0A8L0E7_9SACH | -
glycinamide ribotide transformylase | 10-formyl-THF + 5-phospho-ribosyl-glycineamide -> 5'-phosphoribosyl-N-formylglycineamide + H+ + THF | cytoplasm | 2.1.2.2 | A0A0A8L6E9_9SACH | -
5'-phosphoribosylformyl glycinamidine synthetase | 5'-phosphoribosyl-N-formylglycineamide + ATP + H2O + L-glutamine -> 5'-phosphoribosyl-N-formylglycineamidine + ADP + H+ + L-glutamate + phosphate | cytoplasm | 6.3.5.3 | A0A0A8L2R3_9SACH | -
phopshoribosylaminoimidazole synthetase | 5'-phosphoribosyl-N-formylglycineamidine + ATP -> 5'-phosphoribosyl-5-aminoimidazole + ADP + 2 H+ + phosphate | cytoplasm | 6.3.3.1, 6.3.4.13 | A0A0A8L0E7_9SACH | -
phosphoribosylaminoimidazole-carboxylase (No1) | 5'-phosphoribosyl-5-aminoimidazole + ATP + carbon dioxide + H2O + 6.9444e-06 prot_A0A0A8L598 -> ADP + H+ + phosphate + phosphoribosyl-carboxy-aminoimidazole | cytoplasm | - | A0A0A8L598_9SACH | -
phosphoribosyl amino imidazolesuccinocarbozamide synthetase | ATP + L-aspartate + phosphoribosyl-carboxy-aminoimidazole -> 5'-phosphoribosyl-4-(N-succinocarboxamide)-5-aminoimidazole + ADP + H+ + phosphate | cytoplasm | 6.3.2.6 | A0A0A8L3Z9_9SACH | -
adenylosuccinate lyase (AICAR) (No1) | 5'-phosphoribosyl-4-(N-succinocarboxamide)-5-aminoimidazole + 0.00015964 prot_A0A0A8LCU6 -> AICAR + fumarate | cytoplasm | - | A0A0A8LCU6_9SACH | -
phosphoribosylaminoimidazolecarboxamide formyltransferase | 10-formyl-THF + AICAR -> phosphoribosyl-formamido-carboxamide + THF | cytoplasm | 2.1.2.3, 3.5.4.10 | A0A0A8LD31_9SACH | -
phosphoribosylaminoimidazolecarboxamide formyltransferase (reversible) | phosphoribosyl-formamido-carboxamide + THF -> 10-formyl-THF + AICAR | cytoplasm | 2.1.2.3, 3.5.4.10 | A0A0A8LD31_9SACH | -
phosphopentomutase (reversible) | ribose-5-phosphate -> alpha-D-ribose 1-phosphate(2-) | cytoplasm | 5.4.2.2, 5.4.2.7 | A0A0A8LCM3_9SACH or A0A0A8L5H9_9SACH | -
guanosine phosphorylase (reversible) (No1) | alpha-D-ribose 1-phosphate(2-) + guanine + 1.7581e-06 prot_A0A0A8L4X7 -> guanosine + phosphate | cytoplasm | - | A0A0A8L4X7_9SACH | -
guanosine phosphorylase (No1) | guanosine + phosphate + 4.7081e-06 prot_A0A0A8L4X7 -> alpha-D-ribose 1-phosphate(2-) + guanine | cytoplasm | - | A0A0A8L4X7_9SACH | -
inosine phosphorylase (reversible) (No1) | alpha-D-ribose 1-phosphate(2-) + hypoxanthine + 2.1872e-06 prot_A0A0A8L4X7 -> inosine + phosphate | cytoplasm | - | A0A0A8L4X7_9SACH | -
guanine deaminase (No1) | guanine + H+ + H2O + 4.2801e-07 prot_A0A0A8L7C0 -> 9H-xanthine + ammonium | cytoplasm | - | A0A0A8L7C0_9SACH | -
adenylate cyclase | ATP -> 3',5'-cyclic AMP + diphosphate | cytoplasm | 4.6.1.1 | A0A0A8L7Q9_9SACH | -
3',5'-cyclic-nucleotide phosphodiesterase (arm) | 3',5'-cyclic AMP + H2O -> pmet_r_0033 | cytoplasm | - | A0A0A8L6D3_9SACH or A0A0A8L5V5_9SACH | -
3',5'-cyclic-nucleotide phosphodiesterase (No1) | pmet_r_0033 + 1.3228e-05 prot_A0A0A8L6D3 -> AMP + H+ | cytoplasm | - | A0A0A8L6D3_9SACH | -
3',5'-cyclic-nucleotide phosphodiesterase (No2) | pmet_r_0033 + 1.3228e-05 prot_A0A0A8L5V5 -> AMP + H+ | cytoplasm | - | A0A0A8L5V5_9SACH | -
ATP adenylyltransferase | ADP + ATP + H+ -> P(1),P(4)-bis(5'-adenosyl) tetraphosphate + phosphate | cytoplasm | 2.7.7.5, 2.7.7.53 | A0A0A8L3J3_9SACH | -
ATP adenylyltransferase | ADP + GTP + H+ -> P1-(5'-adenosyl),P4-(5'-guanosyl) tetraphosphate + phosphate | cytoplasm | 2.7.7.5, 2.7.7.53 | A0A0A8L3J3_9SACH | -
ATP adenylyltransferase | GDP + GTP + H+ -> P(1),P(4)-bis(5'-guanosyl) tetraphosphate + phosphate | cytoplasm | 2.7.7.5, 2.7.7.53 | A0A0A8L3J3_9SACH | -
ATPase, cytosolic | ATP [cytoplasm] + H2O [cytoplasm] -> ADP [cytoplasm] + H+ [extracellular] + phosphate [cytoplasm] | several | 3.6.1.5, 3.6.3.6 | A0A0A8L6Q5_9SACH | -
nucleoside diphosphatase | ADP + H2O -> AMP + H+ + phosphate | cytoplasm | 3.6.1.5 | A0A0A8L6Q5_9SACH | -
nucleoside diphosphatase | GDP + H2O -> GMP + H+ + phosphate | cytoplasm | 3.6.1.5 | A0A0A8L6Q5_9SACH | -
nucleoside diphosphatase | H2O + UDP -> H+ + phosphate + UMP | cytoplasm | 3.6.1.5 | A0A0A8L6Q5_9SACH | -
nucleoside triphosphatase | GTP + H2O -> GDP + H+ + phosphate | cytoplasm | 3.6.1.5 | A0A0A8LDE5_9SACH or A0A0A8L6Q5_9SACH or A0A0A8L9A3_9SACH or A0A0A8LCH6_9SACH | -
sulfate adenylyltransferase (ADP) | ADP + H+ + sulphate -> 5'-adenylyl sulfate + phosphate | cytoplasm | 2.7.7.5, 2.7.7.53 | A0A0A8L3J3_9SACH | -
adenylyl-sulfate kinase (No1) | 5'-adenylyl sulfate + ATP + 6.3131e-05 prot_A0A0A8LCU9 -> 3'-phospho-5'-adenylyl sulfate + ADP + H+ | cytoplasm | - | A0A0A8LCU9_9SACH | -
3',5'-cyclic-nucleotide phosphodiesterase (No1) | 3',5'-cyclic dAMP + H2O + 1.3228e-05 prot_A0A0A8L5V5 -> dAMP + H+ | cytoplasm | - | A0A0A8L5V5_9SACH | -
3',5'-cyclic-nucleotide phosphodiesterase (No1) | 3',5'-cyclic IMP + H2O + 1.3228e-05 prot_A0A0A8L5V5 -> H+ + IMP | cytoplasm | - | A0A0A8L5V5_9SACH | -
3',5'-cyclic-nucleotide phosphodiesterase (No1) | 3',5'-cyclic GMP + H2O + 1.3228e-05 prot_A0A0A8L5V5 -> GMP + H+ | cytoplasm | - | A0A0A8L5V5_9SACH | -
3',5'-cyclic-nucleotide phosphodiesterase (No1) | 3',5'-cyclic CMP + H2O + 1.3228e-05 prot_A0A0A8L5V5 -> CMP + H+ | cytoplasm | - | A0A0A8L5V5_9SACH | -
adenine deaminase (No1) | adenine + H+ + H2O + 5.0505e-05 prot_A0A0A8L7U9 -> ammonium + hypoxanthine | cytoplasm | - | A0A0A8L7U9_9SACH | -
adenosine deaminase (No1) | adenosine + H+ + H2O + 5.0505e-05 prot_A0A0A8L7U9 -> ammonium + inosine | cytoplasm | - | A0A0A8L7U9_9SACH | -
adenylate kinase (arm) | AMP + ATP -> pmet_r_0148 | cytoplasm | - | A0A0A8L4N3_9SACH or A0A0A8LCV0_9SACH | -
adenylate kinase (No1) | pmet_r_0148 + 5.5556e-06 prot_A0A0A8L4N3 -> 2 ADP | cytoplasm | - | A0A0A8L4N3_9SACH | -
adenylate kinase (No2) | pmet_r_0148 + 5.5556e-06 prot_A0A0A8LCV0 -> 2 ADP | cytoplasm | - | A0A0A8LCV0_9SACH | -
deoxyadenosine deaminase (No1) | 2'-deoxyadenosine + H+ + H2O + 5.0505e-05 prot_A0A0A8L7U9 -> 2'-deoxyinosine + ammonium | cytoplasm | - | A0A0A8L7U9_9SACH | -
nucleoside diphosphate kinase (No1) | ATP + dTDP + 2.0886e-05 prot_A0A0A8L5X7 -> ADP + dTTP | cytoplasm | - | A0A0A8L5X7_9SACH | -
nucleoside diphosphate kinase (No1) | ATP + GDP + 1.3323e-07 prot_A0A0A8L5X7 -> ADP + GTP | cytoplasm | - | A0A0A8L5X7_9SACH | -
nucleoside-diphosphate kinase (ATP:UDP) (No1) | ATP + UDP + 1.3323e-07 prot_A0A0A8L5X7 -> ADP + UTP | cytoplasm | - | A0A0A8L5X7_9SACH | -
nucleoside triphosphatase | H2O + UTP -> H+ + phosphate + UDP | cytoplasm | 3.6.1.5 | A0A0A8L6Q5_9SACH | -
purine-nucleoside phosphorylase (No1) | nicotinamide ribose + phosphate + 4.9603e-06 prot_A0A0A8L9Z9 + 4.9603e-06 prot_A0A0A8L2A1 + 4.9603e-06 prot_A0A0A8L4X7 -> alpha-D-ribose 1-phosphate(2-) + H+ + nicotinamide | cytoplasm | - | A0A0A8L2A1_9SACH and A0A0A8L9Z9_9SACH and A0A0A8L4X7_9SACH | -
pyruvate kinase (No1) | ADP + H+ + phosphoenolpyruvate + 1.1973e-06 prot_A0A0A8LDP4 -> ATP + pyruvate | cytoplasm | - | A0A0A8LDP4_9SACH | -
ribonucleotide reductase (arm) | ADP + TRX1 -> pmet_r_0974 | cytoplasm | - | A0A0A8LAZ9_9SACH or A0A0A8LAZ4_9SACH or A0A0A8L4A3_9SACH | -
ribonucleotide reductase (No1) | pmet_r_0974 + 0.00095785 prot_A0A0A8LAZ9 -> dADP + H2O + TRX1 disulphide | cytoplasm | - | A0A0A8LAZ9_9SACH | -
ribonucleotide reductase (No2) | pmet_r_0974 + 0.00095785 prot_A0A0A8LAZ4 -> dADP + H2O + TRX1 disulphide | cytoplasm | - | A0A0A8LAZ4_9SACH | -
ribonucleotide reductase (No3) | pmet_r_0974 + 0.00095785 prot_A0A0A8L4A3 -> dADP + H2O + TRX1 disulphide | cytoplasm | - | A0A0A8L4A3_9SACH | -
ribonucleotide reductase (arm) | ADP + TRX1 -> pmet_r_0975 | nucleus | - | A0A0A8LAZ9_9SACH or A0A0A8LAZ4_9SACH or A0A0A8L4A3_9SACH | -
ribonucleotide reductase (No1) | 0.00095785 prot_A0A0A8LAZ9 [cytoplasm] + pmet_r_0975 [nucleus] -> dADP [nucleus] + H2O [nucleus] + TRX1 disulphide [nucleus] | several | - | A0A0A8LAZ9_9SACH | -
ribonucleotide reductase (No2) | 0.00095785 prot_A0A0A8LAZ4 [cytoplasm] + pmet_r_0975 [nucleus] -> dADP [nucleus] + H2O [nucleus] + TRX1 disulphide [nucleus] | several | - | A0A0A8LAZ4_9SACH | -
ribonucleotide reductase (No3) | 0.00095785 prot_A0A0A8L4A3 [cytoplasm] + pmet_r_0975 [nucleus] -> dADP [nucleus] + H2O [nucleus] + TRX1 disulphide [nucleus] | several | - | A0A0A8L4A3_9SACH | -
ribonucleotide reductase (arm) | CDP + TRX1 -> pmet_r_0977 | nucleus | - | A0A0A8LAZ9_9SACH or A0A0A8LAZ4_9SACH or A0A0A8L4A3_9SACH | -
ribonucleotide reductase (No1) | 0.00095785 prot_A0A0A8LAZ9 [cytoplasm] + pmet_r_0977 [nucleus] -> dCDP [nucleus] + H2O [nucleus] + TRX1 disulphide [nucleus] | several | - | A0A0A8LAZ9_9SACH | -
ribonucleotide reductase (No2) | 0.00095785 prot_A0A0A8LAZ4 [cytoplasm] + pmet_r_0977 [nucleus] -> dCDP [nucleus] + H2O [nucleus] + TRX1 disulphide [nucleus] | several | - | A0A0A8LAZ4_9SACH | -
ribonucleotide reductase (No3) | 0.00095785 prot_A0A0A8L4A3 [cytoplasm] + pmet_r_0977 [nucleus] -> dCDP [nucleus] + H2O [nucleus] + TRX1 disulphide [nucleus] | several | - | A0A0A8L4A3_9SACH | -
ribonucleotide reductase (arm) | GDP + TRX1 -> pmet_r_0978 | cytoplasm | - | A0A0A8LAZ9_9SACH or A0A0A8LAZ4_9SACH or A0A0A8L4A3_9SACH | -
ribonucleotide reductase (No1) | 0.00095785 prot_A0A0A8LAZ9 + pmet_r_0978 -> dGDP + H2O + TRX1 disulphide | cytoplasm | - | A0A0A8LAZ9_9SACH | -
deoxyguanylate kinase (dGMP:ATP) (reversible) | ADP + dGDP -> ATP + dGMP | cytoplasm | 2.7.4.8 | A0A0A8L1G8_9SACH | -
deoxyguanylate kinase (dGMP:ATP) | ATP + dGMP -> ADP + dGDP | cytoplasm | 2.7.4.8 | A0A0A8L1G8_9SACH | -
nucleoside diphosphate kinase (No1) | ATP + dGDP + 1.3323e-07 prot_A0A0A8L5X7 -> ADP + dGTP | cytoplasm | - | A0A0A8L5X7_9SACH | -
ribonucleotide reductase (No2) | 0.00095785 prot_A0A0A8LAZ4 + pmet_r_0978 -> dGDP + H2O + TRX1 disulphide | cytoplasm | - | A0A0A8LAZ4_9SACH | -
ribonucleotide reductase (No3) | 0.00095785 prot_A0A0A8L4A3 + pmet_r_0978 -> dGDP + H2O + TRX1 disulphide | cytoplasm | - | A0A0A8L4A3_9SACH | -
ribonucleotide reductase (arm) | GDP + TRX1 -> pmet_r_0979 | nucleus | - | A0A0A8LAZ9_9SACH or A0A0A8LAZ4_9SACH or A0A0A8L4A3_9SACH | -
ribonucleotide reductase (No1) | 0.00095785 prot_A0A0A8LAZ9 [cytoplasm] + pmet_r_0979 [nucleus] -> dGDP [nucleus] + H2O [nucleus] + TRX1 disulphide [nucleus] | several | - | A0A0A8LAZ9_9SACH | -
ribonucleotide reductase (No2) | 0.00095785 prot_A0A0A8LAZ4 [cytoplasm] + pmet_r_0979 [nucleus] -> dGDP [nucleus] + H2O [nucleus] + TRX1 disulphide [nucleus] | several | - | A0A0A8LAZ4_9SACH | -
ribonucleotide reductase (No3) | 0.00095785 prot_A0A0A8L4A3 [cytoplasm] + pmet_r_0979 [nucleus] -> dGDP [nucleus] + H2O [nucleus] + TRX1 disulphide [nucleus] | several | - | A0A0A8L4A3_9SACH | -
sulfate adenylyltransferase (No1) | ATP + H+ + sulphate + 0.00018643 prot_A0A0A8L6D4 -> 5'-adenylyl sulfate + diphosphate | cytoplasm | - | A0A0A8L6D4_9SACH | -
allantoate amidinohydrolase | allantoate + H2O -> urea + ureidoglycolic acid | cytoplasm | 3.5.3.4 | A0A0A8L1Z6_9SACH | -
allantoate amidinohydrolase (reversible) | urea + ureidoglycolic acid -> allantoate + H2O | cytoplasm | 3.5.3.4 | A0A0A8L1Z6_9SACH | -
allantoinase, reaction (reversible) | allantoate + H+ -> allantoin + H2O | cytoplasm | 3.5.2.5 | A0A0A8L1E2_9SACH | -
allantoinase, reaction | allantoin + H2O -> allantoate + H+ | cytoplasm | 3.5.2.5 | A0A0A8L1E2_9SACH | -
ureidoglycolate hydrolase | 2 H+ + H2O + ureidoglycolic acid -> 2 ammonium + carbon dioxide + glyoxylate | cytoplasm | 4.3.2.3 | A0A0A8LAF4_9SACH or A0A0A8L5L2_9SACH | -
nucleoside diphosphatase | CDP + H2O -> CMP + H+ + phosphate | cytoplasm | 3.6.1.5 | A0A0A8L6Q5_9SACH | -
nucleoside diphosphatase | H2O + IDP -> H+ + IMP + phosphate | cytoplasm | 3.6.1.5 | A0A0A8L6Q5_9SACH | -
nucleoside triphosphatase | CTP + H2O -> CDP + H+ + phosphate | cytoplasm | 3.6.1.5 | A0A0A8L6Q5_9SACH | -
nucleoside diphosphate kinase (No1) | ATP + CDP + 1.3323e-07 prot_A0A0A8L5X7 -> ADP + CTP | cytoplasm | - | A0A0A8L5X7_9SACH | -
ribonucleotide reductase (arm) | CDP + TRX1 -> pmet_r_0976 | cytoplasm | - | A0A0A8LAZ9_9SACH or A0A0A8LAZ4_9SACH or A0A0A8L4A3_9SACH | -
ribonucleotide reductase (No1) | 0.00095785 prot_A0A0A8LAZ9 + pmet_r_0976 -> dCDP + H2O + TRX1 disulphide | cytoplasm | - | A0A0A8LAZ9_9SACH | -
nucleoside diphosphate kinase (No1) | ATP + dCDP + 1.3323e-07 prot_A0A0A8L5X7 -> ADP + dCTP | cytoplasm | - | A0A0A8L5X7_9SACH | -
ribonucleotide reductase (No2) | 0.00095785 prot_A0A0A8LAZ4 + pmet_r_0976 -> dCDP + H2O + TRX1 disulphide | cytoplasm | - | A0A0A8LAZ4_9SACH | -
ribonucleotide reductase (No3) | 0.00095785 prot_A0A0A8L4A3 + pmet_r_0976 -> dCDP + H2O + TRX1 disulphide | cytoplasm | - | A0A0A8L4A3_9SACH | -
nucleoside triphosphatase | H2O + ITP -> H+ + IDP + phosphate | cytoplasm | 3.6.1.5 | A0A0A8L6Q5_9SACH | -
nucleoside diphosphate kinase (No1) | ATP + IDP + 1.3323e-07 prot_A0A0A8L5X7 -> ADP + ITP | cytoplasm | - | A0A0A8L5X7_9SACH | -
phosphoglucomutase | D-glucose 6-phosphate -> D-glucose 1-phosphate | cytoplasm | 5.4.2.2 | A0A0A8LCM3_9SACH | -
phosphoglucomutase (reversible) | D-glucose 1-phosphate -> D-glucose 6-phosphate | cytoplasm | 5.4.2.2 | A0A0A8LCM3_9SACH | -
nucleoside diphosphate kinase (No1) | ATP + dIDP + 1.3323e-07 prot_A0A0A8L5X7 -> ADP + dITP | cytoplasm | - | A0A0A8L5X7_9SACH | -
nucleoside diphosphate kinase (reversible) (No1) | ADP + dITP + 2.0886e-05 prot_A0A0A8L5X7 -> ATP + dIDP | cytoplasm | - | A0A0A8L5X7_9SACH | -
nucleoside diphosphate kinase (No1) | ATP + dUDP + 1.3323e-07 prot_A0A0A8L5X7 -> ADP + dUTP | cytoplasm | - | A0A0A8L5X7_9SACH | -
nucleoside diphosphate kinase (reversible) (No1) | ADP + dUTP + 2.0886e-05 prot_A0A0A8L5X7 -> ATP + dUDP | cytoplasm | - | A0A0A8L5X7_9SACH | -
guanosine phosphorylase (No1) | guanosine [mitochondrion] + phosphate [mitochondrion] + 4.7081e-06 prot_A0A0A8L4X7 [cytoplasm] -> alpha-D-ribose 1-phosphate(2-) [mitochondrion] + guanine [mitochondrion] | several | - | A0A0A8L4X7_9SACH | -
guanosine phosphorylase (reversible) (No1) | alpha-D-ribose 1-phosphate(2-) [mitochondrion] + guanine [mitochondrion] + 1.7581e-06 prot_A0A0A8L4X7 [cytoplasm] -> guanosine [mitochondrion] + phosphate [mitochondrion] | several | - | A0A0A8L4X7_9SACH | -

Genes: A0A0A8L2R3_9SACH, A0A0A8L1J2_9SACH, A0A0A8L6B6_9SACH, A0A0A8L3Q3_9SACH, A0A0A8L7Q9_9SACH, A0A0A8L1Z6_9SACH, A0A0A8L1E2_9SACH, A0A0A8L3J3_9SACH, A0A0A8L6Q5_9SACH, A0A0A8L1G8_9SACH, A0A0A8L6E9_9SACH, A0A0A8L2C1_9SACH, A0A0A8L1T6_9SACH, A0A0A8LD31_9SACH, A0A0A8LDE5_9SACH, A0A0A8L9A3_9SACH, A0A0A8LCH6_9SACH, A0A0A8L0E7_9SACH, A0A0A8LCM3_9SACH, A0A0A8L5H9_9SACH, A0A0A8L3Z9_9SACH, A0A0A8KZH3_9SACH, A0A0A8L7X8_9SACH, A0A0A8LC49_9SACH, A0A0A8L3R6_9SACH, A0A0A8LAF4_9SACH, A0A0A8L5L2_9SACH, A0A0A8L6D3_9SACH, A0A0A8L5V5_9SACH, A0A0A8L5Z1_9SACH, A0A0A8L7U9_9SACH, A0A0A8L4N3_9SACH, A0A0A8LCV0_9SACH, A0A0A8LCU6_9SACH, A0A0A8L772_9SACH, A0A0A8LCU9_9SACH, A0A0A8L7C0_9SACH, A0A0A8L261_9SACH, A0A0A8L5X7_9SACH, A0A0A8L598_9SACH, A0A0A8L1F3_9SACH, A0A0A8L2A1_9SACH, A0A0A8L9Z9_9SACH, A0A0A8L4X7_9SACH, A0A0A8LDP4_9SACH, A0A0A8LAZ9_9SACH, A0A0A8LAZ4_9SACH, A0A0A8L4A3_9SACH, A0A0A8L6D4_9SACH

Subsystem: Purine metabolism